Taurine and hypotaurine metabolism in Salmonella enterica subsp enterica serovar Enteritidis str 648899 3 17
Subsystem of AGORA2 Salmonella enterica subsp enterica serovar Enteritidis str 648899 3 17, a genome-scale metabolic model of Salmonella enterica subsp enterica serovar Enteritidis str 648899 3 17, version 2.01. It holds 3 reactions and 7 genes.

- L-cysteate(1-) + H+ → CO2 + Taurine in the cytosol. 3-Sulfoalanine Carboxy-Lyase (EC 4.1.1.15, 4.1.1.29), encoded by WP_001278580.1 or WP_000978691.1. Rhea 25224; KEGG R01682; MetaNetX MNXR101032.
- L-arginine + Taurine ⇌ Ornithine + Taurocyamine in the cytosol. L-arginine:taurine amidinotransferase, encoded by WP_000130175.1 or SEEE9317_RS31160 or SEEE9317_RS46315 or SEEE9317_RS28955.
- H2O + Hypotaurine + NAD+ ⇌ H+ + NADH + Taurine in the cytosol. Hypotaurine:NAD+ Oxidoreductase, encoded by WP_000160778.1. MetaNetX MNXR105333.

Genes: WP_001278580.1, WP_000978691.1, WP_000130175.1, SEEE9317_RS31160, SEEE9317_RS46315, SEEE9317_RS28955, WP_000160778.1